AGORA2 Streptococcus agalactiae FSL S3 001: Alanine and aspartate metabolism
Organism: Streptococcus agalactiae FSL S3 001
8 reactions and 8 genes.

- L-alanine <-> D-alanine in the cytosol. Alanine Racemase (EC 5.1.1.1), encoded by 1154805.3.1136.peg.
- 2 D-alanine + ATP -> ADP + D-Alanyl-D-alanine + H+ + phosphate in the cytosol. D-alanine--D-alanine ligase (EC 6.3.2.4), no gene assigned.
- N-acetyl-L-aspartate(2-) + H2O -> Acetate + L-aspartate in the cytosol. N-Acetyl-L-Aspartate Amidohydrolase (EC 3.5.1.15), encoded by SAG0047_RS115310.
- L-aspartate + ATP + L-citrulline <-> AMP + N(omega)-(L-Arginino)succinate + H+ + Diphosphate in the cytosol. argininosuccinate synthase, reversible (EC 6.3.4.5), encoded by 1154805.3.1788_23.peg.
- N(omega)-(L-Arginino)succinate <-> L-arginine + Fumarate in the cytosol. Argininosuccinate Lyase (EC 4.3.2.1), encoded by 1154805.3.1787_26.peg or 1154805.3.537_25.peg.
- L-aspartate + ATP + Ammonium -> AMP + L-asparagine + H+ + Diphosphate in the cytosol. asparagine synthetase (EC 6.3.1.1), encoded by 1154805.3.673.peg.
- L-asparagine + H2O -> L-aspartate + Ammonium in the cytosol. L-Asparagine Amidohydrolase / Cyanoamino Acid Metabolism / Nitrogen Metabolism Ec:3.5.1.1 Ec:3.5.1.38, encoded by 1154805.3.1131_15.peg.
- 2-Oxoglutarate + L-aspartate <-> L-glutamate + Oxaloacetate in the cytosol. Aspartate Transaminase (EC 2.6.1.1), encoded by 1154805.3.633.peg.

Genes: 1154805.3.1136.peg, 1154805.3.1787_26.peg, 1154805.3.537_25.peg, 1154805.3.1788_23.peg, 1154805.3.673.peg, 1154805.3.633.peg, SAG0047_RS115310, 1154805.3.1131_15.peg